Cardiolipin Biosynthesis CL(a-13:0/a-17:0/i-21:0/a-15:0) (SMP0044559, PW045463)

Organism: Homo sapiens
Category: Disease

Description
Cardiolipin (CL) is an important component of the inner mitochondrial membrane where it constitutes about 20% of the total lipid composition. It is essential for the optimal function of numerous enzymes that are involved in mitochondrial energy metabolism. (Wikipedia) Cardiolipin biosynthesis occurs mainly in the mitochondria, but there also exists an alternative synthesis route for CDP-diacylglycerol that takes place in the endoplasmic reticulum. This second route may supplement this pathway. All membrane-localized enzymes are coloured dark green in the image. First, dihydroxyacetone phosphate (or glycerone phosphate) from glycolysis is used by the cytosolic enzyme glycerol-3-phosphate dehydrogenase [NAD(+)] to synthesize sn-glycerol 3-phosphate. Second, the mitochondrial outer membrane enzyme glycerol-3-phosphate acyltransferase esterifies an acyl-group to the sn-1 position of sn-glycerol 3-phosphate to form 1-acyl-sn-glycerol 3-phosphate (lysophosphatidic acid or LPA). Third, the enzyme 1-acyl-sn-glycerol-3-phosphate acyltransferase converts LPA into phosphatidic acid (PA or 1,2-diacyl-sn-glycerol 3-phosphate) by esterifying an acyl-group to the sn-2 position of the glycerol backbone. PA is then transferred to the inner mitochondrial membrane to continue cardiolipin synthesis. Fourth, magnesium-dependent phosphatidate cytidylyltransferase catalyzes the conversion of PA into CDP-diacylglycerol. Fifth, CDP-diacylglycerol--glycerol-3-phosphate 3-phosphatidyltransferase synthesizes phosphatidylglycerophosphate (PGP). Sixth, phosphatidylglycerophosphatase and protein-tyrosine phosphatase dephosphorylates PGP to form phosphatidylglycerol (PG). Last, cardiolipin synthase catalyzes the synthesis of cardiolipin by transferring a phosphatidyl group from a second CDP-diacylglycerol to PG. It requires a divalent metal cation cofactor. Newly synthesized cardiolipins undergo remodeling, a process carried out by the enzyme tafazzin. A mutated tafazzin gene disrupts this post-synthetic remodeling and causes Barth syndrome (BTHS), an X-linked human disease (PMID: 16973164). BTHS patients seem to lack acyl specificity and consequently, many potential cardiolipin species can exist (PMID: 16226238).

Proteins
Phosphatidate cytidylyltransferase 2 (CDS2, O95674); Cardiolipin synthase (CRLS1, Q9UJA2); CDP-diacylglycerol--glycerol-3-phosphate 3-phosphatidyltransferase, mitochondrial (PGS1, Q32NB8); Glycerol-3-phosphate acyltransferase 1, mitochondrial (GPAM, Q9HCL2); Glycerol-3-phosphate dehydrogenase [NAD(+)], cytoplasmic (GPD1, P21695); Phosphatidylglycerophosphatase and protein-tyrosine phosphatase 1 (PTPMT1, Q8WUK0); 1-acyl-sn-glycerol-3-phosphate acyltransferase epsilon (AGPAT5, Q9NUQ2)

Metabolites
Anteisoheptadecanoyl-CoA; Anteisotridecanoyl-CoA; CDP-DG(a-13:0/a-17:0); CDP-DG(i-21:0/a-15:0); CL(a-13:0/a-17:0/i-21:0/a-15:0); Coenzyme A; Cytidine monophosphate; Cytidine triphosphate; Dihydroxyacetone phosphate; Glycerol 3-phosphate; Hydrogen Ion; LPA(a-13:0/0:0); NAD; NADH; PA(a-13:0/a-17:0); PG(a-13:0/a-17:0); PGP(a-13:0/a-17:0); Phosphate; Pyrophosphate; Water

Reactions
1. NADH + Dihydroxyacetone phosphate + Hydrogen Ion => NAD + Glycerol 3-phosphate; enzyme: Glycerol-3-phosphate dehydrogenase [NAD(+)], cytoplasmic (GPD1)
2. Anteisotridecanoyl-CoA + Glycerol 3-phosphate => Coenzyme A + LPA(a-13:0/0:0); enzyme: Glycerol-3-phosphate acyltransferase 1, mitochondrial (GPAM)
3. Anteisoheptadecanoyl-CoA + LPA(a-13:0/0:0) => Coenzyme A + PA(a-13:0/a-17:0); enzyme: 1-acyl-sn-glycerol-3-phosphate acyltransferase epsilon (AGPAT5)
4. Cytidine triphosphate + PA(a-13:0/a-17:0) => CDP-DG(a-13:0/a-17:0) + Pyrophosphate; enzyme: Phosphatidate cytidylyltransferase 2 (CDS2); EC 2.7.7.41
5. CDP-DG(a-13:0/a-17:0) + Glycerol 3-phosphate => Cytidine monophosphate + PGP(a-13:0/a-17:0); enzyme: CDP-diacylglycerol--glycerol-3-phosphate 3-phosphatidyltransferase, mitochondrial (PGS1); EC 2.7.8.5
6. Water + PGP(a-13:0/a-17:0) => PG(a-13:0/a-17:0) + Phosphate; enzyme: Phosphatidylglycerophosphatase and protein-tyrosine phosphatase 1 (PTPMT1)
7. PG(a-13:0/a-17:0) + CDP-DG(i-21:0/a-15:0) => Cytidine monophosphate + CL(a-13:0/a-17:0/i-21:0/a-15:0); enzyme: Cardiolipin synthase (CRLS1)

Linked pathways
Glycolysis via Dihydroxyacetone phosphate

References
PMID 16678169, PMID 21173190, PMID 22409430, PMID 18238778, PMID 16460752, PMID 24549054, PMID 7772607, PMID 14702039, PMID 17974005